One subsystem of salb_target_model_sco (kaist-sbml/gem), a genome-scale metabolic model of an organism or community that the file does not name: 7 reactions and 18 genes.

reaction | equation | compartment | EC | gene rule | PMID
acetate kinase | ATP + Acetate <=> ADP + Acetyl phosphate | cytoplasm | 2.7.2.1, 2.7.2.15 | XNR_RS06980 | -
phosphotransacetylase | Acetyl-CoA + Phosphate <=> CoA + Acetyl phosphate | cytoplasm | 2.3.1.8 | XNR_RS06975 | -
acetyl-CoA synthetase | ATP + CoA + Acetate => Diphosphate + Acetyl-CoA + AMP | cytoplasm | 6.2.1.1 | XNR_RS03175 or XNR_RS22765 or XNR_RS13480 or XNR_RS27015 | -
alcohol dehydrogenase (ethanol) | Ethanol + NAD+ <=> NADH + Acetaldehyde + H+ | cytoplasm | 1.1.1.1, 1.1.1.71 | XNR_RS19970 or XNR_RS28285 or XNR_RS20955 or XNR_RS15390 or XNR_RS27770 or XNR_RS27780 or XNR_RS07630 | -
alcohol dehydrogenase (ethanol, NADP) | NADP+ + Ethanol <=> Acetaldehyde + H+ + NADPH | cytoplasm | 1.1.1.1, 1.1.1.184, 1.1.1.2 | XNR_RS19970 or XNR_RS27770 | -
D-lactate dehydrogenase | D-Lactate + NAD+ <=> Pyruvate + NADH + H+ | cytoplasm | 1.1.1.28 | XNR_RS06530 or XNR_RS23580 | -
pyruvate carboxylase | Pyruvate + ATP + Bicarbonate => Phosphate + Oxaloacetate + H+ + ADP | cytoplasm | 6.4.1.1 | XNR_RS20840 or XNR_RS19900 or XNR_RS11290 | -

Subsystem: Pyruvate Metabolism